A KEGG organism pathway
Organism: Citrobacter sp. Y3 (Prokaryotes > Bacteria > Enterobacteria > Citrobacter)
Genes are placed on KEGG's reference pathway by orthology. The organism may not use every step.
Only part of this genome's gene assignments is listed here.

[Reaction sequence 1]
(1) L-Glutamate => gamma-L-Glutamyl-L-cysteine. ATP + L-Glutamate + L-Cysteine <=> ADP + Orthophosphate + gamma-L-Glutamyl-L-cysteine (R00894, EC 6.3.2.2). Catalysed by glutamate---cysteine ligase: gshA (HAP28_19855).
(2) gamma-L-Glutamyl-L-cysteine => Glutathione. ATP + gamma-L-Glutamyl-L-cysteine + Glycine <=> ADP + Orthophosphate + Glutathione (R00497, EC 6.3.2.3). Catalysed by glutathione synthase: gshB (HAP28_04750).

[Further reactions]
- 5-Oxoproline => L-Glutamate. ATP + 5-Oxoproline + 2 H2O <=> ADP + Orthophosphate + L-Glutamate (R00251, EC 3.5.2.9). Catalysed by 5-oxoprolinase (ATP-hydrolysing) subunit A: pxpA (HAP28_08080); 5-oxoprolinase (ATP-hydrolysing) subunit B: pxpB (HAP28_08070).
- NADPH + Glutathione disulfide => NADP+ + Glutathione. 2 Glutathione + NADP+ <=> Glutathione disulfide + NADPH + H+ (R00115, EC 1.8.1.7). Catalysed by glutathione reductase (NADPH): gorA (HAP28_01255).
- Glutathione => Cys-Gly + L-Glutamate. Glutathione + H2O <=> Cys-Gly + L-Glutamate (R00494, EC 3.4.19.13). Catalysed by gamma-glutamyltranspeptidase / glutathione hydrolase: ggt (HAP28_01725).
- Cys-Gly => Glycine + L-Cysteine. Cys-Gly + H2O <=> L-Cysteine + Glycine (R00899, EC 3.4.11.1, 3.4.11.2, 3.4.11.23, 3.4.13.-). Catalysed by leucyl aminopeptidase: HAP28_18600; aminopeptidase N: pepN (HAP28_09325); dipeptidase D: pepD (HAP28_06105); PepB aminopeptidase: pepB (HAP28_18750).
- Glutathione + L-Amino acid => (5-L-Glutamyl)-L-amino acid + Cys-Gly. Glutathione + L-Amino acid <=> Cys-Gly + (5-L-Glutamyl)-L-amino acid (R01262, EC 2.3.2.2). Catalysed by gamma-glutamyltranspeptidase / glutathione hydrolase: ggt.
- Spermidine + Glutathione => Glutathionylspermidine. ATP + Glutathione + Spermidine <=> ADP + Orthophosphate + Glutathionylspermidine (R01917, EC 6.3.1.8). Catalysed by glutathionylspermidine amidase/synthetase: gss (HAP28_04080).
- Glutathionylspermidine => Spermidine + Glutathione. Glutathionylspermidine + H2O <=> Glutathione + Spermidine (R01918, EC 3.5.1.78). Catalysed by glutathionylspermidine amidase/synthetase: gss.
- R-S-Glutathione => R-S-Cysteinylglycine + L-Glutamate. R-S-Glutathione + H2O <=> R-S-Cysteinylglycine + L-Glutamate (R03916, EC 2.3.2.2). Catalysed by gamma-glutamyltranspeptidase / glutathione hydrolase: ggt.
- R-S-Cysteinylglycine => S-Substituted L-cysteine + Glycine. R-S-Cysteinylglycine + H2O <=> S-Substituted L-cysteine + Glycine (R04951, EC 3.4.11.1, 3.4.11.2, 3.4.11.23, 3.4.13.-). Catalysed by leucyl aminopeptidase: HAP28_18600; aminopeptidase N: pepN; dipeptidase D: pepD; PepB aminopeptidase: pepB.
- NADP+ => NADPH. Isocitrate + NADP+ <=> 2-Oxoglutarate + CO2 + NADPH + H+ (R00267, EC 1.1.1.42). Catalysed by isocitrate dehydrogenase: icd (HAP28_10565).
- NADP+ => NADPH. 6-Phospho-D-gluconate + NADP+ <=> D-Ribulose 5-phosphate + CO2 + NADPH + H+ (R01528, EC 1.1.1.44). Catalysed by 6-phosphogluconate dehydrogenase: gndA (HAP28_16140).
- NADP+ => NADPH. beta-D-Glucose 6-phosphate + NADP+ <=> D-Glucono-1,5-lactone 6-phosphate + NADPH + H+ (R02736, EC 1.1.1.363, 1.1.1.49). Catalysed by glucose-6-phosphate 1-dehydrogenase: zwf (HAP28_15150).
- L-Ornithine => Putrescine. L-Ornithine <=> Putrescine + CO2 (R00670, EC 4.1.1.17). Catalysed by ornithine decarboxylase: speF (HAP28_08010).
- Putrescine => Spermidine. S-Adenosylmethioninamine + Putrescine <=> 5'-Methylthioadenosine + Spermidine (R01920, EC 2.5.1.16). Catalysed by spermidine synthase: speE (HAP28_05615).
- Cadaverine => Aminopropylcadaverine. S-Adenosylmethioninamine + Cadaverine <=> 5'-Methylthioadenosine + Aminopropylcadaverine (R08359, EC 2.5.1.16). Catalysed by spermidine synthase: speE.

Name of this pathway: Glutathione metabolism - Citrobacter sp. Y3
KEGG pathway ciy00480
Class: Metabolism > Metabolism of other amino acids

[Modules complete in this genome]
- Glutathione biosynthesis, glutamate => glutathione (M00118)
